One subsystem of lane122s000605_bin.2.o (franciscozorrilla/soil_auxo), a genome-scale metabolic model of an organism or community that the file does not name: 7 reactions and 9 genes.
The model file names no subsystems; reactions are grouped by the subsystem or pathway that their identifiers have in BiGG, VMH, KEGG or MetaCyc, so a group may be only a fragment of its pathway.

- Acetate + ATP ⇌ Acetyl phosphate + ADP in the cytosol. Acetate kinase (EC 2.7.2.1, 2.7.2.15), encoded by k141_223309_flag_1_multi_6_0000_len_6452_7 or k141_464341_flag_1_multi_6_0000_len_10786_1.
- Ethanol + Nicotinamide adenine dinucleotide ⇌ Acetaldehyde + H+ + Nicotinamide adenine dinucleotide - reduced in the cytosol. Alcohol dehydrogenase (ethanol) (EC 1.1.1.1, 1.1.1.71), encoded by k141_377303_flag_1_multi_6_0000_len_2955_1 or k141_435785_flag_1_multi_8_0000_len_22710_2.
- Acetol cytosol + H+ + Nicotinamide adenine dinucleotide phosphate - reduced → (S)-Propane-1,2-diol + Nicotinamide adenine dinucleotide phosphate in the cytosol. Aldose reductase (acetol), no gene assigned.
- L-Lactate ⇌ D-Lactate in the cytosol. Lactate racemase (EC 5.1.2.1), encoded by k141_156445_flag_1_multi_4_0000_len_4010_3.
- ATP [cytosol] + H2O [cytosol] + Sodium [cytosol] → ADP [cytosol] + H+ [cytosol] + Sodium [extracellular space] + Phosphate [cytosol]. Sodium transport out via ABC system (EC 3.6.3.15, 3.6.3.7), encoded by k141_210711_flag_1_multi_7_0000_len_1976_1 and k141_420006_flag_1_multi_7_0000_len_3616_2.
- Coenzyme A + Pyruvate → Acetyl-CoA + Formate in the cytosol. Pyruvate formate lyase (EC 2.3.1.54), encoded by k141_108957_flag_1_multi_1_0000_len_1666_1.
- Coenzyme A + Flavodoxin (oxidized) - obsolete + H+ + Pyruvate → Acetyl-CoA + CO2 + Flavodoxin (reduced) - obsolete in the cytosol. Pyruvate flavodoxin oxidoreductase (EC 1.2.7.-, 1.2.7.1), encoded by k141_467916_flag_1_multi_7_0000_len_13332_3.

Subsystem: Pyruvate metabolism